Path2Models BMID000000140234: Glycerophospholipid metabolism
Organism: Variovorax paradoxus (strain S110)
27 reactions and 30 genes.
The model assigns no subsystems; reactions are grouped by the KEGG pathway of their KEGG reaction, so a group may be only a fragment of its pathway. Arrows are two-way because the pipeline did not curate directions.

- H(+) + CMP + 3-sn-phosphatidyl-L-serine <-> a CDP-diacylglycerol + L-serine in the intracellular. CDP-diacylglycerol:L-serine 3-phosphatidyltransferase (EC 2.7.8.8), encoded by Vapar_2372 or Vapar_3234.
- H(+) + diphosphate(3-) + a CDP-diacylglycerol <-> H(+) + a 1,2-diacylglycerol-3-phosphate + CTP(3-) in the intracellular. CTP:phosphatidate cytidyltransferase (EC 2.7.7.41), encoded by Vapar_0931 or Vapar_2604 or Vapar_4663.
- a 1,2-diacylglycerol-3-phosphate + CoA <-> 1-acyl-sn-glycerol 3-phosphate + acyl-CoA in the intracellular. acyl-CoA:1-acyl-sn-glycerol-3-phosphate 2-O-acyltransferase (EC 2.3.1.51), encoded by Vapar_4612 or Vapar_4741.
- CoA + 1-acyl-sn-glycerol 3-phosphate <-> acyl-CoA + sn-glycerol 3-phosphate(2-) in the intracellular. acyl-CoA:sn-glycerol-3-phosphate 1-O-acyltransferase (EC 2.3.1.15), encoded by Vapar_1388 or Vapar_3772.
- H2O + sn-glycerol 3-phosphate(2-) <-> H(+) + 1,2-diacyl-sn-glycerol + sn-glycerol 3-phosphate(2-) in the intracellular. Phosphatidylglycerol cholinephosphohydrolase (EC 3.1.4.3), encoded by Vapar_0881 or Vapar_1068.
- H(+) + a 1,2-diacylglycerol-3-phosphate + ADP <-> ATP + 1,2-diacyl-sn-glycerol in the intracellular. ATP:1,2-diacylglycerol 3-phosphotransferase (EC 2.7.1.107), encoded by Vapar_2363.
- H(+) + choline phosphate + 1,2-diacyl-sn-glycerol <-> a 1,2-diacyl-sn-glycero-3-phosphocholine + H2O in the intracellular. Phosphatidylcholine cholinephosphohydrolase (EC 3.1.4.3), encoded by Vapar_0881 or Vapar_1068.
- H(+) + 2-acylglycerophosphocholine + fatty acid anion <-> H(+) + a 1,2-diacyl-sn-glycero-3-phosphocholine + H2O in the intracellular. Phosphatidylcholine 1-acylhydrolase (EC 3.1.1.32), encoded by Vapar_0719.
- H(+) + fatty acid anion + 1-acylglycerophosphocholine <-> H(+) + a 1,2-diacyl-sn-glycero-3-phosphocholine + H2O in the intracellular. Phosphatidylcholine 2-acylhydrolase (EC 3.1.1.4), encoded by Vapar_0719.
- H2O + sn-glycero-3-phosphoethanolamine zwitterion <-> phosphoethanolamine + 1,2-diacyl-sn-glycerol in the intracellular. Phosphatidylethanolamine ethanolaminephosphohydrolase (EC 3.1.4.3), encoded by Vapar_0881 or Vapar_1068.
- 1,2-diacyl-sn-glycerol + phosphate <-> a 1,2-diacylglycerol-3-phosphate + H2O in the intracellular. 1,2-diacyl-sn-glycerol 3-phosphate phosphohydrolase (EC 3.1.3.4, 3.1.3.81), encoded by Vapar_2363.
- H(+) + a 1,2-diacylglycerol-3-phosphate + CDP <-> 1,2-diacyl-sn-glycerol + CTP(3-) in the intracellular. CTP:1,2-diacyl-sn-glycerol 3-phosphotransferase (EC 2.7.1.174), encoded by Vapar_2363.
- H2O + sn-glycero-3-phosphoethanolamine zwitterion <-> H(+) + ethanolamine + sn-glycerol 3-phosphate(2-) in the intracellular. sn-Glycero-3-phosphoethanolamine glycerophosphohydrolase (EC 3.1.4.2, 3.1.4.46), encoded by Vapar_0332 or Vapar_3673 or Vapar_3998 or Vapar_4138.
- NH4(+) + acetaldehyde <-> ethanolamine in the intracellular. ethanolamine ammonia-lyase (acetaldehyde-forming) (EC 4.3.1.7), encoded by Vapar_3276 or Vapar_3277.
- ethanolamine + 3-sn-phosphatidyl-L-serine <-> sn-glycero-3-phosphoethanolamine zwitterion + L-serine in the intracellular. L-1-phosphatidylethanolamine:L-serine phosphatidyltransferase (EC 2.7.8.29), encoded by Vapar_1716.
- H2O + sn-glycero-3-phosphoethanolamine zwitterion <-> H(+) + fatty acid anion + 1-acyl-sn-glycero-3-phosphoethanolamine in the intracellular. Phosphatidylethanolamine 2-acylhydrolase (EC 3.1.1.4), encoded by Vapar_0719.
- H2O + 3-sn-phosphatidyl-L-serine <-> 2-acyl-sn-glycero-3-phosphoserine + fatty acid anion in the intracellular. Phosphatidylserine 1-acylhydrolase (EC 3.1.1.32), encoded by Vapar_0719.
- H2O + sn-glycero-3-phosphoethanolamine zwitterion <-> H(+) + fatty acid anion + 2-acyl-sn-glycero-3-phosphoethanolamine in the intracellular. Phosphatidylethanolamine 1-acylhydrolase (EC 3.1.1.32), encoded by Vapar_0719.
- H(+) + 3-sn-phosphatidyl-L-serine <-> CO(2) + sn-glycero-3-phosphoethanolamine zwitterion in the intracellular. Phsophatidyl-L-serine carboxy-lyase (EC 4.1.1.65), encoded by Vapar_1716.
- H(+) + NADH(2-) + glycerone phosphate <-> sn-glycerol 3-phosphate(2-) + NAD(+) in the intracellular. sn-Glycerol-3-phosphate:NAD+ 2-oxidoreductase (EC 1.1.1.261, 1.1.1.8, 1.1.1.94), encoded by Vapar_4099.
- H(+) + NADPH + glycerone phosphate <-> NADP(+) + sn-glycerol 3-phosphate(2-) in the intracellular. sn-Glycerol-3-phosphate:NADP+ 2-oxidoreductase (EC 1.1.1.261, 1.1.1.94), encoded by Vapar_4099.
- H(+) + sn-glycerol 3-phosphate(2-) + FAD <-> H(+) + FADH2 + glycerone phosphate in the intracellular. sn-Glycerol-3-phosphate:(acceptor) 2-oxidoreductase (EC 1.1.5.3, 1.1.99.5), encoded by Vapar_0375 or Vapar_3397.
- H2O + 3-(3-sn-phosphatidyl)-sn-glycerol 1-phosphate <-> sn-glycerol 3-phosphate(2-) + phosphate in the intracellular. Phosphatidylglycerophosphate phosphohydrolase (EC 3.1.3.27), encoded by Vapar_0484.
- H2O + L-alpha-glycerophosphocholine <-> H(+) + sn-glycerol 3-phosphate(2-) + choline in the intracellular. sn-Glycero-3-phosphocholine glycerophosphohydrolase (EC 3.1.4.2, 3.1.4.46), encoded by Vapar_0332 or Vapar_3673 or Vapar_3998 or Vapar_4138.
- H(+) + CMP + 3-(3-sn-phosphatidyl)-sn-glycerol 1-phosphate <-> a CDP-diacylglycerol + sn-glycerol 3-phosphate(2-) in the intracellular. CDP-diacylglycerol:sn-glycerol-3-phosphate 3-phosphatidyltransferase (EC 2.7.8.5), encoded by Vapar_1784 or Vapar_4658.
- H(+) + CMP + a cardiolipin <-> a CDP-diacylglycerol + sn-glycerol 3-phosphate(2-) in the intracellular. CDP-diacylglycerol:phosphatidylglycerol 3-phosphatidyltransferase (EC 2.7.8.-, 2.7.8.5), encoded by Vapar_0012 or Vapar_1743 or Vapar_2652 or Vapar_6327.
- alditol + a cardiolipin <-> 2 sn-glycerol 3-phosphate(2-) in the intracellular. R07390 (EC 2.7.8.-), encoded by Vapar_0012 or Vapar_1743 or Vapar_2652 or Vapar_6327.

Genes: Vapar_2372, Vapar_3234, Vapar_4612, Vapar_4741, Vapar_1388, Vapar_3772, Vapar_2363, Vapar_0881, Vapar_1068, Vapar_0719, Vapar_0332, Vapar_3673, Vapar_3998, Vapar_4138, Vapar_4099, Vapar_0375, Vapar_3397, Vapar_3276, Vapar_3277, Vapar_0484, Vapar_0931, Vapar_2604, Vapar_4663, Vapar_1716, Vapar_1784, Vapar_4658, Vapar_0012, Vapar_1743, Vapar_2652, Vapar_6327